1430899.3 (emmamglass/ProbioticsAndWomensHealth): genome-scale metabolic model of Listeria fleischmannii 1991
File 1430899.3.sbml in the GitHub repository emmamglass/ProbioticsAndWomensHealth.

The model has 1147 reactions, 1207 metabolites and 982 genes. Metabolites by compartment: cytosol 1162, extracellular 45.
The model file names no subsystems; reactions are grouped by the subsystem or pathway that their identifiers have in BiGG, VMH, KEGG or MetaCyc, so a group may be only a fragment of its pathway.

Subsystems (reactions, genes):
- Reactions with no subsystem: 111, 154
- Purine metabolism: 81, 87
- Pyrimidine metabolism: 69, 57
- Exchange and demand reactions: 46, 0
- Fatty acid biosynthesis: 40, 17
- Transport: 38, 0
- Glycolysis / Gluconeogenesis: 31, 59
- Arginine and proline metabolism: 30, 36
- Glycine, serine and threonine metabolism: 27, 35
- Porphyrin and chlorophyll metabolism: 26, 32
- Cysteine and methionine metabolism: 25, 31
- Pentose phosphate pathway: 21, 34
- Metabolism of xenobiotics by cytochrome P450: 21, 6
- Ubiquinone and other terpenoid-quinone biosynthesis: 20, 20
- Phenylalanine, tyrosine and tryptophan biosynthesis: 19, 26
- Valine, leucine and isoleucine degradation: 19, 14
- Nicotinate and nicotinamide metabolism: 18, 21
- Alanine, aspartate and glutamate metabolism: 18, 26
- Amino sugar and nucleotide sugar metabolism: 17, 30
- Fructose and mannose metabolism: 17, 46
- Valine, leucine and isoleucine biosynthesis: 17, 9
- Starch and sucrose metabolism: 16, 26
- Terpenoid backbone biosynthesis: 15, 19
- Pantothenate and CoA biosynthesis: 14, 12
- Pyruvate metabolism: 13, 23
- Folate biosynthesis: 13, 11
- One carbon pool by folate: 13, 12
- Lysine biosynthesis: 12, 20
- Glycerophospholipid metabolism: 12, 14
- Histidine metabolism: 12, 14
- Pentose and glucuronate interconversions: 11, 12
- Tryptophan metabolism: 10, 10
- Inositol phosphate metabolism: 10, 19
- Galactose metabolism: 9, 32
- Glycerolipid metabolism: 9, 18
- Propanoate metabolism: 9, 12
- Phenylalanine metabolism: 9, 16
- Chlorocyclohexane and chlorobenzene degradation: 9, 5
- Selenocompound metabolism: 8, 24
- Peptidoglycan biosynthesis: 8, 9
- Citrate cycle (TCA cycle): 8, 8
- Vitamin B6 metabolism: 8, 9
- Methane metabolism: 7, 8
- Fatty acid elongation: 7, 1
- Fatty Acid Degradation: 7, 9
- beta-Alanine metabolism: 7, 7
- Glyoxylate and dicarboxylate metabolism: 7, 15
- Glutathione metabolism: 6, 5
- Aminobenzoate degradation: 6, 8
- Glucosinolate biosynthesis: 6, 1
- Riboflavin metabolism: 5, 15
- Thiamine metabolism: 5, 7
- Benzoate degradation: 5, 5
- Drug metabolism - other enzymes: 5, 10
- Taurine and hypotaurine metabolism: 4, 4
- Nitrogen metabolism: 4, 9
- Chloroalkane and chloroalkene degradation: 4, 7
- Sulfur metabolism: 4, 3
- D-Alanine metabolism: 4, 8
- Drug metabolism - cytochrome P450: 4, 5
- Biotin metabolism: 4, 4
- Primary bile acid biosynthesis: 4, 1
- Streptomycin biosynthesis: 3, 18
- Caprolactam degradation: 3, 9
- Butirosin and neomycin biosynthesis: 3, 3
- Ascorbate and aldarate metabolism: 3, 5
- fatty acid beta-oxidation II (peroxisome): 3, 2
- Xylene degradation: 3, 2
- D-Glutamine and D-glutamate metabolism: 3, 3
- staphyloxanthin biosynthesis: 3, 1
- Carotenoid biosynthesis: 3, 2
- Nitrotoluene degradation: 3, 1
- Butanoate metabolism: 3, 3
- Sphingolipid metabolism: 3, 3
- molybdenum cofactor biosynthesis: 2, 7
- Limonene and pinene degradation: 2, 6
- Cyanoamino acid metabolism: 2, 4
- Phenylpropanoid biosynthesis: 2, 5
- Lipoic acid metabolism: 2, 4
- Lipopolysaccharide biosynthesis: 2, 2
- Styrene degradation: 2, 4
- Arachidonic acid metabolism: 2, 1
- Fluorobenzoate degradation: 2, 1
- Toluene degradation: 2, 1
- Aminoacyl-tRNA biosynthesis: 2, 3
- Naphthalene degradation: 2, 5
- Carbon fixation pathways in prokaryotes: 2, 2
- Lysine degradation: 2, 2
- D-Arginine and D-ornithine metabolism: 2, 1
- pyoverdine I biosynthesis: 2, 0
- unsaturated, even numbered fatty acid beta-oxidation: 1, 1
- beta-alanine biosynthesis II: 1, 2
- Biosynthesis of ansamycins: 1, 3
- Carbon fixation in photosynthetic organisms: 1, 3
- superpathway of (Kdo)2-lipid A biosynthesis: 1, 2
- cyanate degradation: 1, 3
- trehalose degradation I (low osmolarity): 1, 3
- pyruvate fermentation to acetate and lactate I: 1, 5
- superpathway of cytosolic glycolysis (plants), pyruvate dehydrogenase and TCA cycle: 1, 2
- enterobacterial common antigen biosynthesis: 1, 2
- Tyrosine metabolism: 1, 5
- Retinol metabolism: 1, 4
- nylon-6 oligomer degradation: 1, 1
- Penicillin and cephalosporin biosynthesis: 1, 1
- Glycosphingolipid biosynthesis - ganglio series: 1, 3
- N-Glycan biosynthesis: 1, 1
- Biosynthesis of unsaturated fatty acids: 1, 5
- glycerol degradation V: 1, 5
- Polyketide sugar unit biosynthesis: 1, 1
- Phosphonate and phosphinate metabolism: 1, 1
- Steroid biosynthesis: 1, 1
- Isoflavonoid biosynthesis: 1, 1
- superpathway of seleno-compound metabolism: 1, 1
- Steroid hormone biosynthesis: 1, 1
- citrate lyase activation: 1, 1
- L-lysine biosynthesis I: 1, 0
- rubber biosynthesis: 1, 0
- catechol degradation to 2-hydroxypentadienoate I: 1, 0
- nitrate reduction II (assimilatory): 1, 0
- superpathway of aromatic compound degradation via 3-oxoadipate: 1, 0
- nitrite-dependent anaerobic methane oxidation: 1, 0
- nitrate reduction V (assimilatory): 1, 0
- iron reduction and absorption: 1, 0
- indole-3-acetate degradation: 1, 0
- poly(ribitol phosphate) wall teichoic acid biosynthesis I (B. subtilis): 1, 0

Biomass reaction Biomass Reaction: 0.4 Protein biosynthesis + 0.15 RNA transcription + 0.05 DNA replication + 0.05 Lipid + 0.2 Cell Wall polymer + 0.2 Cofactor Pool + 20 H2O + 20 ATP => Biomass + 20 ADP + 20 Phosphate